Sphingolipid metabolism in Aeromonas veronii AMC34
Subsystem of AGORA2 Aeromonas veronii AMC34, a genome-scale metabolic model of Aeromonas veronii AMC34, version 2.01. It holds 6 reactions and 6 genes.

1. N-Acetyl-D-galactosaminyl-(N-acetylneuraminyl)-D-galactosyl-D-glucosylceramide Hydrolase
   N-Acetyl-D-galactosaminyl-1,4-beta-N-acetylneuraminyl-2,3-alpha-D- galactosyl-1,4-beta-D-glucosylceramide + H2O <-> N-acetylneuraminate + GA2  (cytosol)
   Genes: HMPREF1168_RS18740 or HMPREF1168_RS12015 or HMPREF1168_RS15590

2. (N-Acetylneuraminyl)-D-galactosyl-D-glucosylceramide hydrolase
   beta-D-Galactosyl-1,4-beta-D-glucosylceramide + N-acetylneuraminate <-> alpha-N-acetylneuraminosyl-(2->3)-beta-D-galactosyl-(1->4)-beta-D-glucosylceramide(1-) + H2O  (cytosol)
   Genes: HMPREF1168_RS15590 or HMPREF1168_RS18740 or HMPREF1168_RS12015

3. beta-D-Galactosyl-1,4-beta-D-glucosylceramide galactohydrolase
   beta-D-Galactosyl-1,4-beta-D-glucosylceramide + H2O <-> D-Galactose + D-glucosyl-N-acylsphingosine  (cytosol)
   Genes: HMPREF1168_RS05040

4. beta-D-Galactosyl-1,4-beta-D-glucosylceramide galactohydrolase
   beta-D-Galactosyl-1,4-beta-D-glucosylceramide + H2O <-> beta D-Galactose + D-glucosyl-N-acylsphingosine  (cytosol)
   Genes: HMPREF1168_RS05040

5. Sphingomyelin Phosphodiesterase, EC 3.1.4.12
   H2O + sphingomyelin betaine -> choline phosphate(1-) + N-acylsphingosine + H+  (cytosol)
   Genes: HMPREF1168_RS04915 or WP_005342531.1

6. Sialidase, Cytosol (Neu2)
   N-acetylneuraminosyl-D-galactosyl-N-acetyl-D-galactosaminyl-(N-acetylneuraminosyl)-D-galactosyl-D-glucosylceramide dianion + H2O -> N-acetylneuraminate + ganglioside GM1  (cytosol)
   Genes: HMPREF1168_RS18740 or HMPREF1168_RS12015 or HMPREF1168_RS15590

Genes: HMPREF1168_RS18740, HMPREF1168_RS12015, HMPREF1168_RS15590, HMPREF1168_RS05040, HMPREF1168_RS04915, WP_005342531.1